One subsystem of MJR8396C (wtscott31/megasphaera-mjr8396c-gem), a genome-scale metabolic model of an organism or community that the file does not name: 8 reactions and 3 genes.

1. 4-Hydroxybenzaldehyde:NADP+ oxidoreductase, EC 1.2.1.96
   H2O + NADP + p-Hydroxybenzaldehyde <=> 2 H+ + NADPH + 4-Hydroxybenzoate  (cytosol)
   Genes: KQ958206_1_13 or KQ958207_1_45

2. Phenylethylalcohol:NAD+ oxidoreductase, EC 1.1.1.1
   NAD + 2-phenylethanol <=> H+ + NADH + alpha-Tolualdehyde  (cytosol)
   Genes: KQ958206_1_190

3. 4-Hydroxyphenylethanol:NAD+ oxidoreductase, EC 1.1.1.1
   NAD + Tyrosol <=> H+ + NADH + 4-Hydroxyphenylacetaldehyde  (cytosol)
   Genes: KQ958206_1_190

4. p-Methylbenzaldehyde:NADP+ oxidoreductase, EC 1.2.1.28
   H2O + NADP + p-Tolualdehyde <=> 2 H+ + NADPH + Toluate  (cytosol)

5. Benzaldehyde dehydrogenase, EC 1.2.1.28
   H2O + NAD + p-Tolualdehyde <=> 2 H+ + NADH + Toluate  (cytosol)

6. rxn03934, EC 1.2.1.28
   H2O + NADP + o-Tolualdehyde <=> 2 H+ + NADPH + o-Toluate  (cytosol)

7. rxn03935, EC 1.2.1.28
   H2O + NADP + m-Tolualdehyde <=> 2 H+ + NADPH + m-toluate  (cytosol)

8. Benzaldehyde dehydrogenase, EC 1.2.1.28
   H2O + NAD + m-Tolualdehyde <=> 2 H+ + NADH + m-toluate  (cytosol)

Genes: KQ958206_1_13, KQ958207_1_45, KQ958206_1_190

Subsystem: m-cresol degradation